One subsystem of GCA_003315195.1 (dienerlab/2026_strain_course), a genome-scale metabolic model of an organism or community that the file does not name: 11 reactions and 10 genes.

1. 1-(5-phospho-D-ribosyl)-ATP:diphosphate phospho-alpha-D-ribosyl-transferase, EC 2.4.2.17
   ATP + PRPP → PPi + H+ + Phosphoribosyl-ATP  (cytosol)
   Genes: QNRV01000001_1_46

2. Phosphoribosyl-ATP pyrophosphohydrolase, EC 3.6.1.31
   H2O + Phosphoribosyl-ATP → PPi + 2 H+ + Phosphoribosyl-AMP  (cytosol)
   Genes: QNRV01000001_1_39

3. 1-(5-phospho-D-ribosyl)-AMP 1,6-hydrolase, EC 3.5.4.19
   H2O + Phosphoribosyl-AMP ⇌ phosphoribosylformiminoaicar-phosphate  (cytosol)
   Genes: QNRV01000001_1_39

4. N-(5'-Phospho-D-ribosylformimino)-5-amino-1- (5''-phospho-D-ribosyl)-4-imidazolecarboxamide ketol-isomerase, EC 5.3.1.16
   H+ + phosphoribosylformiminoaicar-phosphate ⇌ phosphoribulosylformimino-AICAR-phosphate  (cytosol)
   Genes: QNRV01000001_1_41 or QNRV01000039_1_10

5. Imidazole-glycerol-3-phosphate synthase, EC 4.3.2.10
   2 H+ + L-Glutamate + D-erythro-imidazol-glycerol-phosphate + AICAR ⇌ L-Glutamine + phosphoribulosylformimino-AICAR-phosphate  (cytosol)
   Genes: QNRV01000001_1_40 and QNRV01000001_1_42

6. L-Histidinol-phosphate phosphohydrolase, EC 3.1.3.15
   H2O + L-histidinol-phosphate → Phosphate + L-Histidinol  (cytosol)
   Genes: QNRV01000001_1_43 or QNRV01000039_1_13

7. L-Histidinol:NAD+ oxidoreductase, EC 1.1.1.23
   H2O + 2 NAD + L-Histidinol → 3 H+ + 2 NADH + L-Histidine  (cytosol)
   Genes: QNRV01000001_1_45

8. L-Histidinol:NAD+ oxidoreductase, EC 1.1.1.23
   NAD + L-Histidinol ⇌ H+ + NADH + L-Histidinal  (cytosol)
   Genes: QNRV01000001_1_45

9. L-Histidinal:NAD+ oxidoreductase, EC 1.1.1.23
   H2O + NAD + L-Histidinal → 2 H+ + NADH + L-Histidine  (cytosol)
   Genes: QNRV01000001_1_45

10. 5-Amino-2-oxopentanoate:2-oxoglutarate aminotransferase, EC 2.6.1.9
   2-Oxoglutarate + L-histidinol-phosphate ⇌ L-Glutamate + imidazole acetol-phosphate  (cytosol)
   Genes: QNRV01000001_1_44

11. D-erythro-1-(Imidazol-4-yl)glycerol 3-phosphate hydro-lyase, EC 4.2.1.19
   D-erythro-imidazol-glycerol-phosphate → H2O + imidazole acetol-phosphate  (cytosol)
   Genes: QNRV01000001_1_43

Genes: QNRV01000001_1_46, QNRV01000001_1_45, QNRV01000001_1_43, QNRV01000039_1_13, QNRV01000001_1_44, QNRV01000001_1_39, QNRV01000001_1_40, QNRV01000001_1_42, QNRV01000001_1_41, QNRV01000039_1_10

Subsystem: L-histidine biosynthesis